One subsystem of AGORA2 Salmonella enterica subsp enterica serovar Montevideo str 366867, a genome-scale metabolic model of Salmonella enterica subsp enterica serovar Montevideo str 366867, version 2.01: 3 reactions and 8 genes.

1. Superoxide Dismutase, EC 1.15.1.1
   2 H+ + 2 superoxide => Hydrogen peroxide + O2  (cytosol)
   Genes: SEEM867_RS17635 or (SEEM867_RS10390 or WP_000007294.1) or SEEM867_RS10345
   KEGG R00275; MetaNetX MNXR104498

2. hydrogen peroxide reductase (thioredoxin), EC 1.11.1.7
   Hydrogen peroxide + Reduced thioredoxin => 2 H2O + Oxidized thioredoxin  (cytosol)
   Genes: SEEM867_RS00125
   MetaNetX MNXR84323

3. Hydrogen-Peroxide:Hydrogen-Peroxide Oxidoreductase Ec:1.11.1.6
   2 Hydrogen peroxide => 2 H2O + O2  (cytosol)
   Genes: (WP_000019096.1 or SEEM867_RS17390 or SEEM867_RS10935) or (SEEM867_RS10935 or WP_000019096.1 or SEEM867_RS17390)
   MetaNetX MNXR1045

Subsystem: ROS detoxification